Path2Models BMID000000140732: Sulfur metabolism
Organism: Methanococcus maripaludis (strain C5 / ATCC BAA-1333)
1 reaction and 1 gene.
The model assigns no subsystems; reactions are grouped by the KEGG pathway of their KEGG reaction, so a group may be only a fragment of its pathway. Arrows are two-way because the pipeline did not curate directions.

reaction | equation | compartment | EC | gene rule | PMID
MNXR4102_i: adenosine 3',5'-bisphosphate,sulfite:oxidized-thioredoxin oxidoreductase (3'-phosphoadenosine-5'-phosphosulfate -forming) | H(+) + thioredoxin disulfide + adenosine 3',5'-bisphosphate + HSO(3)(-) ⇌ thioredoxin + 3'-phosphoadenosine-5'-phosphosulfate | intracellular | 1.8.4.8 | MMARC5_RS03775 | -